One subsystem of AGORA2 Salmonella enterica subsp enterica serovar Agona str 35 H 08, a genome-scale metabolic model of Salmonella enterica subsp enterica serovar Agona str 35 H 08, version 2.01: 6 reactions and 4 genes.

- Apigenin 7-O-beta-D-glucoside + UDP-apiose <=> Apigenin 7-O-[beta-D-apiosyl-(1->2)-beta-D-glucoside] + H+ + UDP in the cytosol. UDP-apiose:apigenin 7-O-beta-D-glucoside 2-O-beta-D-apiofuranosyltransferase, encoded by SA35_RS12010.
- Arabinotriose + 2 H2O => 3 L-arabinose in the periplasm. arabinotriose arabinosidase, periplasmatic, no gene assigned.
- L-arabinose + ATP <=> ADP + beta-L-Arabinose 1-phosphate in the cytosol. ATP:L-arabinose 1-phosphotransferase, encoded by SA35_RS22260 or WP_000143953.1.
- H2O + Melibiose => D-Galactose + D-glucose in the cytosol. a-galactosidase (melibiose) (EC 3.2.1.22), encoded by SA35_RS14285.
- H2O + Stachyose <=> D-Galactose + Raffinose in the cytosol. a-galactosidase (stachyose) (EC 3.2.1.22), encoded by SA35_RS14285.
- H2O + Raffinose => D-Galactose + Sucrose in the cytosol. Raffinose galactohydrolase (EC 3.2.1.22), encoded by SA35_RS14285.

Genes: SA35_RS12010, SA35_RS22260, WP_000143953.1, SA35_RS14285

Subsystem: Plant polysaccharide degradation